A KEGG organism pathway
Organism: Acinetobacter baumannii MDR-ZJ06 (Prokaryotes > Bacteria > other Gammaproteobacteria > Acinetobacter)
Genes are placed on KEGG's reference pathway by orthology. The organism may not use every step.

## Reaction sequence 1 (genes listed for only part of it)
1. Palmitoyl-CoA => trans-Hexadec-2-enoyl-CoA. Palmitoyl-CoA + FAD <=> trans-Hexadec-2-enoyl-CoA + FADH2 (R01279, EC 1.3.8.7, 1.3.8.8, 1.3.99.-). Catalysed by acyl-CoA dehydrogenase: ABZJ_03395, ABZJ_01828, ABZJ_02126, ABZJ_02165; long-chain-acyl-CoA dehydrogenase: ABZJ_03433, ABZJ_02669; acyl-CoA dehydrogenase: ABZJ_02726.
2. trans-Hexadec-2-enoyl-CoA <=> (S)-3-Hydroxyhexadecanoyl-CoA. (S)-3-Hydroxyhexadecanoyl-CoA <=> trans-Hexadec-2-enoyl-CoA + H2O (R04738, EC 4.2.1.17). Catalysed by enoyl-CoA hydratase: ABZJ_01503, ABZJ_00135, ABZJ_01555; 3-hydroxyacyl-CoA dehydrogenase / enoyl-CoA hydratase / 3-hydroxybutyryl-CoA epimerase: ABZJ_03286; 3-hydroxyacyl-CoA dehydrogenase / enoyl-CoA hydratase / 3-hydroxybutyryl-CoA epimerase / enoyl-CoA isomerase: fadB (ABZJ_00349).
3. (S)-3-Hydroxyhexadecanoyl-CoA <=> 3-Oxopalmitoyl-CoA. (S)-3-Hydroxyhexadecanoyl-CoA + NAD+ <=> 3-Oxopalmitoyl-CoA + NADH + H+ (R04737, EC 1.1.1.35). Catalysed by 3-hydroxyacyl-CoA dehydrogenase / enoyl-CoA hydratase / 3-hydroxybutyryl-CoA epimerase: ABZJ_03286; 3-hydroxyacyl-CoA dehydrogenase / enoyl-CoA hydratase / 3-hydroxybutyryl-CoA epimerase / enoyl-CoA isomerase: fadB.
4. 3-Oxopalmitoyl-CoA <=> Tetradecanoyl-CoA + Acetyl-CoA. Tetradecanoyl-CoA + Acetyl-CoA <=> CoA + 3-Oxopalmitoyl-CoA (R03991, EC 2.3.1.16). Catalysed by acetyl-CoA acyltransferase: fadA (ABZJ_00348).
5. Tetradecanoyl-CoA => trans-Tetradec-2-enoyl-CoA. Tetradecanoyl-CoA + FAD <=> trans-Tetradec-2-enoyl-CoA + FADH2 (R03990, EC 1.3.8.7, 1.3.8.8, 1.3.99.-). Catalysed by acyl-CoA dehydrogenase: ABZJ_03395, ABZJ_01828, ABZJ_02126, ABZJ_02165; long-chain-acyl-CoA dehydrogenase: ABZJ_03433, ABZJ_02669; acyl-CoA dehydrogenase: ABZJ_02726.
6. trans-Tetradec-2-enoyl-CoA <=> (S)-3-Hydroxytetradecanoyl-CoA. (S)-3-Hydroxytetradecanoyl-CoA <=> trans-Tetradec-2-enoyl-CoA + H2O (R04740, EC 4.2.1.17). Catalysed by enoyl-CoA hydratase: ABZJ_01503, ABZJ_00135, ABZJ_01555; 3-hydroxyacyl-CoA dehydrogenase / enoyl-CoA hydratase / 3-hydroxybutyryl-CoA epimerase: ABZJ_03286; 3-hydroxyacyl-CoA dehydrogenase / enoyl-CoA hydratase / 3-hydroxybutyryl-CoA epimerase / enoyl-CoA isomerase: fadB.
7. (S)-3-Hydroxytetradecanoyl-CoA <=> 3-Oxotetradecanoyl-CoA. (S)-3-Hydroxytetradecanoyl-CoA + NAD+ <=> 3-Oxotetradecanoyl-CoA + NADH (R04739, EC 1.1.1.35). Catalysed by 3-hydroxyacyl-CoA dehydrogenase / enoyl-CoA hydratase / 3-hydroxybutyryl-CoA epimerase: ABZJ_03286; 3-hydroxyacyl-CoA dehydrogenase / enoyl-CoA hydratase / 3-hydroxybutyryl-CoA epimerase / enoyl-CoA isomerase: fadB.
8. 3-Oxotetradecanoyl-CoA <=> Lauroyl-CoA + Acetyl-CoA. Lauroyl-CoA + Acetyl-CoA <=> CoA + 3-Oxotetradecanoyl-CoA (R03858, EC 2.3.1.16). Catalysed by acetyl-CoA acyltransferase: fadA.
9. Lauroyl-CoA => 2-trans-Dodecenoyl-CoA. Lauroyl-CoA + FAD <=> 2-trans-Dodecenoyl-CoA + FADH2 (R03857, EC 1.3.8.7, 1.3.8.8, 1.3.99.-). Catalysed by acyl-CoA dehydrogenase: ABZJ_03395, ABZJ_01828, ABZJ_02126, ABZJ_02165; long-chain-acyl-CoA dehydrogenase: ABZJ_03433, ABZJ_02669; acyl-CoA dehydrogenase: ABZJ_02726.
10. 2-trans-Dodecenoyl-CoA <=> (S)-3-Hydroxydodecanoyl-CoA. (S)-3-Hydroxydodecanoyl-CoA <=> 2-trans-Dodecenoyl-CoA + H2O (R04170, EC 4.2.1.17). Catalysed by enoyl-CoA hydratase: ABZJ_01503, ABZJ_00135, ABZJ_01555; 3-hydroxyacyl-CoA dehydrogenase / enoyl-CoA hydratase / 3-hydroxybutyryl-CoA epimerase: ABZJ_03286; 3-hydroxyacyl-CoA dehydrogenase / enoyl-CoA hydratase / 3-hydroxybutyryl-CoA epimerase / enoyl-CoA isomerase: fadB.
11. (S)-3-Hydroxydodecanoyl-CoA <=> 3-Oxododecanoyl-CoA. (S)-3-Hydroxydodecanoyl-CoA + NAD+ <=> 3-Oxododecanoyl-CoA + NADH + H+ (R04741, EC 1.1.1.35). Catalysed by 3-hydroxyacyl-CoA dehydrogenase / enoyl-CoA hydratase / 3-hydroxybutyryl-CoA epimerase: ABZJ_03286; 3-hydroxyacyl-CoA dehydrogenase / enoyl-CoA hydratase / 3-hydroxybutyryl-CoA epimerase / enoyl-CoA isomerase: fadB.
12. 3-Oxododecanoyl-CoA <=> Decanoyl-CoA + Acetyl-CoA. Decanoyl-CoA + Acetyl-CoA <=> CoA + 3-Oxododecanoyl-CoA (R04742, EC 2.3.1.16). Catalysed by acetyl-CoA acyltransferase: fadA.
13. Decanoyl-CoA => trans-Dec-2-enoyl-CoA. Decanoyl-CoA + FAD <=> trans-Dec-2-enoyl-CoA + FADH2 (R04754, EC 1.3.8.7, 1.3.8.8, 1.3.99.-). Catalysed by acyl-CoA dehydrogenase: ABZJ_03395, ABZJ_01828, ABZJ_02126, ABZJ_02165; long-chain-acyl-CoA dehydrogenase: ABZJ_03433, ABZJ_02669; acyl-CoA dehydrogenase: ABZJ_02726.
14. trans-Dec-2-enoyl-CoA <=> (S)-Hydroxydecanoyl-CoA. (S)-Hydroxydecanoyl-CoA <=> trans-Dec-2-enoyl-CoA + H2O (R04744, EC 4.2.1.17). Catalysed by enoyl-CoA hydratase: ABZJ_01503, ABZJ_00135, ABZJ_01555; 3-hydroxyacyl-CoA dehydrogenase / enoyl-CoA hydratase / 3-hydroxybutyryl-CoA epimerase: ABZJ_03286; 3-hydroxyacyl-CoA dehydrogenase / enoyl-CoA hydratase / 3-hydroxybutyryl-CoA epimerase / enoyl-CoA isomerase: fadB.
15. (S)-Hydroxydecanoyl-CoA <=> 3-Oxodecanoyl-CoA. Reaction R04743. No gene is listed for this step.
16. 3-Oxodecanoyl-CoA <=> Octanoyl-CoA + Acetyl-CoA. Octanoyl-CoA + Acetyl-CoA <=> CoA + 3-Oxodecanoyl-CoA (R03778, EC 2.3.1.16). Catalysed by acetyl-CoA acyltransferase: fadA.
17. Octanoyl-CoA => trans-Oct-2-enoyl-CoA. Octanoyl-CoA + FAD <=> trans-Oct-2-enoyl-CoA + FADH2 (R03777, EC 1.3.8.7, 1.3.8.8, 1.3.99.-). Catalysed by acyl-CoA dehydrogenase: ABZJ_03395, ABZJ_01828, ABZJ_02126, ABZJ_02165; long-chain-acyl-CoA dehydrogenase: ABZJ_03433, ABZJ_02669; acyl-CoA dehydrogenase: ABZJ_02726.
18. trans-Oct-2-enoyl-CoA <=> (S)-3-Hydroxyoctanoyl-CoA. (S)-3-Hydroxyoctanoyl-CoA <=> trans-Oct-2-enoyl-CoA + H2O (R04746, EC 4.2.1.17). Catalysed by enoyl-CoA hydratase: ABZJ_01503, ABZJ_00135, ABZJ_01555; 3-hydroxyacyl-CoA dehydrogenase / enoyl-CoA hydratase / 3-hydroxybutyryl-CoA epimerase: ABZJ_03286; 3-hydroxyacyl-CoA dehydrogenase / enoyl-CoA hydratase / 3-hydroxybutyryl-CoA epimerase / enoyl-CoA isomerase: fadB.
19. (S)-3-Hydroxyoctanoyl-CoA <=> 3-Oxooctanoyl-CoA. (S)-3-Hydroxyoctanoyl-CoA + NAD+ <=> 3-Oxooctanoyl-CoA + NADH + H+ (R04745, EC 1.1.1.35). Catalysed by 3-hydroxyacyl-CoA dehydrogenase / enoyl-CoA hydratase / 3-hydroxybutyryl-CoA epimerase: ABZJ_03286; 3-hydroxyacyl-CoA dehydrogenase / enoyl-CoA hydratase / 3-hydroxybutyryl-CoA epimerase / enoyl-CoA isomerase: fadB.
20. 3-Oxooctanoyl-CoA <=> Hexanoyl-CoA + Acetyl-CoA. Hexanoyl-CoA + Acetyl-CoA <=> CoA + 3-Oxooctanoyl-CoA (R04747, EC 2.3.1.16). Catalysed by acetyl-CoA acyltransferase: fadA.
21. Hexanoyl-CoA => trans-Hex-2-enoyl-CoA. Hexanoyl-CoA + FAD <=> trans-Hex-2-enoyl-CoA + FADH2 (R04751, EC 1.3.8.1, 1.3.8.7, 1.3.8.8, 1.3.99.-). Catalysed by butyryl-CoA dehydrogenase: ABZJ_00134; acyl-CoA dehydrogenase: ABZJ_03395, ABZJ_01828, ABZJ_02126, ABZJ_02165; long-chain-acyl-CoA dehydrogenase: ABZJ_03433, ABZJ_02669; acyl-CoA dehydrogenase: ABZJ_02726.
22. trans-Hex-2-enoyl-CoA <=> (S)-Hydroxyhexanoyl-CoA. (S)-Hydroxyhexanoyl-CoA <=> trans-Hex-2-enoyl-CoA + H2O (R04749, EC 4.2.1.17). Catalysed by enoyl-CoA hydratase: ABZJ_01503, ABZJ_00135, ABZJ_01555; 3-hydroxyacyl-CoA dehydrogenase / enoyl-CoA hydratase / 3-hydroxybutyryl-CoA epimerase: ABZJ_03286; 3-hydroxyacyl-CoA dehydrogenase / enoyl-CoA hydratase / 3-hydroxybutyryl-CoA epimerase / enoyl-CoA isomerase: fadB.
23. (S)-Hydroxyhexanoyl-CoA <=> 3-Oxohexanoyl-CoA. (S)-Hydroxyhexanoyl-CoA + NAD+ <=> 3-Oxohexanoyl-CoA + NADH + H+ (R04748, EC 1.1.1.35). Catalysed by 3-hydroxyacyl-CoA dehydrogenase / enoyl-CoA hydratase / 3-hydroxybutyryl-CoA epimerase: ABZJ_03286; 3-hydroxyacyl-CoA dehydrogenase / enoyl-CoA hydratase / 3-hydroxybutyryl-CoA epimerase / enoyl-CoA isomerase: fadB.
24. 3-Oxohexanoyl-CoA <=> Butanoyl-CoA + Acetyl-CoA. Acetyl-CoA + Butanoyl-CoA <=> CoA + 3-Oxohexanoyl-CoA (R01177, EC 2.3.1.16, 2.3.1.9). Catalysed by acetyl-CoA C-acetyltransferase: ABZJ_03275, ABZJ_03285, ABZJ_02407, ABZJ_01934; acetyl-CoA acyltransferase: fadA.
25. Butanoyl-CoA => Crotonoyl-CoA. Butanoyl-CoA + FAD <=> FADH2 + Crotonoyl-CoA (R01175, EC 1.3.8.1, 1.3.8.7, 1.3.99.-). Catalysed by butyryl-CoA dehydrogenase: ABZJ_00134; acyl-CoA dehydrogenase: ABZJ_03395, ABZJ_01828, ABZJ_02126, ABZJ_02165; acyl-CoA dehydrogenase: ABZJ_02726.
26. Crotonoyl-CoA <=> (S)-3-Hydroxybutanoyl-CoA. (S)-3-Hydroxybutanoyl-CoA <=> Crotonoyl-CoA + H2O (R03026, EC 4.2.1.17). Catalysed by enoyl-CoA hydratase: ABZJ_01503, ABZJ_00135, ABZJ_01555; 3-hydroxyacyl-CoA dehydrogenase / enoyl-CoA hydratase / 3-hydroxybutyryl-CoA epimerase: ABZJ_03286; 3-hydroxyacyl-CoA dehydrogenase / enoyl-CoA hydratase / 3-hydroxybutyryl-CoA epimerase / enoyl-CoA isomerase: fadB.
27. (S)-3-Hydroxybutanoyl-CoA <=> Acetoacetyl-CoA. (S)-3-Hydroxybutanoyl-CoA + NAD+ <=> Acetoacetyl-CoA + NADH + H+ (R01975, EC 1.1.1.35). Catalysed by 3-hydroxyacyl-CoA dehydrogenase / enoyl-CoA hydratase / 3-hydroxybutyryl-CoA epimerase: ABZJ_03286; 3-hydroxyacyl-CoA dehydrogenase / enoyl-CoA hydratase / 3-hydroxybutyryl-CoA epimerase / enoyl-CoA isomerase: fadB.
28. Acetoacetyl-CoA <=> Acetyl-CoA. 2 Acetyl-CoA <=> CoA + Acetoacetyl-CoA (R00238, EC 2.3.1.16, 2.3.1.9). Catalysed by acetyl-CoA C-acetyltransferase: ABZJ_03275, ABZJ_03285, ABZJ_02407, ABZJ_01934; acetyl-CoA acyltransferase: fadA.

## Further reactions
Hexadecanoic acid <=> Palmitoyl-CoA. ATP + Hexadecanoic acid + CoA <=> AMP + Palmitoyl-CoA + Diphosphate (R01280, EC 6.2.1.3). Catalysed by long-chain-fatty-acid---CoA ligase: ABZJ_00219.
(S)-3-Hydroxybutanoyl-CoA <=> (R)-3-Hydroxybutanoyl-CoA (R03276, EC 5.1.2.3). Catalysed by 3-hydroxyacyl-CoA dehydrogenase / enoyl-CoA hydratase / 3-hydroxybutyryl-CoA epimerase: ABZJ_03286; 3-hydroxyacyl-CoA dehydrogenase / enoyl-CoA hydratase / 3-hydroxybutyryl-CoA epimerase / enoyl-CoA isomerase: fadB.
Glutaryl-CoA => Crotonoyl-CoA. Glutaryl-CoA + FAD <=> FADH2 + Crotonoyl-CoA + CO2 (R02487, EC 1.3.8.6). Catalysed by glutaryl-CoA dehydrogenase: ABZJ_00695.
cis,cis-3,6-Dodecadienoyl-CoA <=> trans,cis-Lauro-2,6-dienoyl-CoA (R04756, EC 5.3.3.8). Catalysed by 3-hydroxyacyl-CoA dehydrogenase / enoyl-CoA hydratase / 3-hydroxybutyryl-CoA epimerase / enoyl-CoA isomerase: fadB.
Primary alcohol <=> Aldehyde. Primary alcohol + NAD+ <=> Aldehyde + NADH + H+ (R00623, EC 1.1.1.1). Catalysed by alcohol dehydrogenase: ABZJ_03152, ABZJ_02397; S-(hydroxymethyl)glutathione dehydrogenase / alcohol dehydrogenase: ABZJ_01978; alcohol dehydrogenase: ABZJ_02450.
Aldehyde <=> Fatty acid. Aldehyde + NAD+ + H2O <=> Fatty acid + NADH + H+ (R00631, EC 1.2.1.3). Catalysed by aldehyde dehydrogenase (NAD+): ABZJ_02803.
Fatty acid => omega-Hydroxy fatty acid. Fatty acid + Oxygen + 2 Reduced rubredoxin + 2 H+ <=> omega-Hydroxy fatty acid + 2 Oxidized rubredoxin + H2O (R01347, EC 1.14.15.3). Catalysed by alkane 1-monooxygenase: ABZJ_01827.
Oxidized rubredoxin => Reduced rubredoxin. 2 Reduced rubredoxin + NAD+ + H+ <=> 2 Oxidized rubredoxin + NADH (R02000, EC 1.18.1.1, 1.18.1.3). Catalysed by 3-phenylpropionate/trans-cinnamate dioxygenase ferredoxin reductase component: ABZJ_01052; rubredoxin---NAD+ reductase: ABZJ_01098, ABZJ_02802.
Reduced rubredoxin + Alkane => Primary alcohol + Oxidized rubredoxin. Alkane + 2 Reduced rubredoxin + Oxygen + 2 H+ <=> 2 Oxidized rubredoxin + Primary alcohol + H2O (R02281, EC 1.14.15.3). Catalysed by alkane 1-monooxygenase: ABZJ_01827.

The pathway described above: Fatty acid degradation - Acinetobacter baumannii MDR-ZJ06
KEGG pathway abz00071
Class: Metabolism > Lipid metabolism

## Modules complete in this genome
beta-Oxidation, acyl-CoA synthesis (M00086)
beta-Oxidation (M00087)
